Cardiolipin Biosynthesis CL(8:0/8:0/i-13:0/a-15:0) (PW352149)

Organism: Homo sapiens
Category: Metabolic

Description
Cardiolipin (CL) is an important component of the inner mitochondrial membrane where it constitutes about 20% of the total lipid composition. It is essential for the optimal function of numerous enzymes that are involved in mitochondrial energy metabolism (Wikipedia). Cardiolipin biosynthesis occurs mainly in the mitochondria, but there also exists an alternative synthesis route for CDP-diacylglycerol that takes place in the endoplasmic reticulum. This second route may supplement this pathway. All membrane-localized enzymes are coloured dark green in the image. First, dihydroxyacetone phosphate (or glycerone phosphate) from glycolysis is used by the cytosolic enzyme glycerol-3-phosphate dehydrogenase [NAD(+)] to synthesize sn-glycerol 3-phosphate. Second, the mitochondrial outer membrane enzyme glycerol-3-phosphate acyltransferase esterifies an acyl-group to the sn-1 position of sn-glycerol 3-phosphate to form 1-acyl-sn-glycerol 3-phosphate (lysophosphatidic acid or LPA). Third, the enzyme 1-acyl-sn-glycerol-3-phosphate acyltransferase converts LPA into phosphatidic acid (PA or 1,2-diacyl-sn-glycerol 3-phosphate) by esterifying an acyl-group to the sn-2 position of the glycerol backbone. PA is then transferred to the inner mitochondrial membrane to continue cardiolipin synthesis. Fourth, magnesium-dependent phosphatidate cytidylyltransferase catalyzes the conversion of PA into CDP-diacylglycerol. Fifth, CDP-diacylglycerol--glycerol-3-phosphate 3-phosphatidyltransferase synthesizes phosphatidylglycerophosphate (PGP). Sixth, phosphatidylglycerophosphatase and protein-tyrosine phosphatase dephosphorylates PGP to form phosphatidylglycerol (PG). Last, cardiolipin synthase catalyzes the synthesis of cardiolipin by transferring a phosphatidyl group from a second CDP-diacylglycerol to PG. It requires a divalent metal cation cofactor.

Proteins
Glycerol-3-phosphate dehydrogenase [NAD(+)], cytoplasmic (GPD1, P21695); 1-Acyl-sn-glycerol-3-phosphate acyltransferase epsilon (AGPAT5, Q9NUQ2); Phosphatidate cytidylyltransferase 2 (CDS2, O95674); CDP-diacylglycerol--glycerol-3-phosphate 3-phosphatidyltransferase, mitochondrial (PGS1, Q32NB8); Phosphatidylglycerophosphatase and protein-tyrosine phosphatase 1 (PTPMT1, Q8WUK0); Cardiolipin synthase (CRLS1, Q9UJA2); Glycerol-3-phosphate acyltransferase

Genes in the diagram
GPAM

Metabolites
CDP-DG(i-13:0/a-15:0); Coenzyme A; Cytidine monophosphate; Cytidine triphosphate; Dihydroxyacetone phosphate; Glycerol 3-phosphate; Hydrogen Ion; LysoPA(8:0/0:0); NAD; NADH; Octanoyl-CoA; PA(8:0/8:0); PG(16:0/16:0); Phosphate; Pyrophosphate; Water

Reactions among these elements
1. Dihydroxyacetone phosphate + NADH => Glycerol 3-phosphate + NAD; catalyst: Glycerol-3-phosphate dehydrogenase [NAD(+)], cytoplasmic (GPD1)
2. Octanoyl-CoA + Glycerol 3-phosphate => Coenzyme A + LysoPA(8:0/0:0); catalyst: Glycerol-3-phosphate acyltransferase (GPAM)
3. LysoPA(8:0/0:0) + Octanoyl-CoA => Coenzyme A + PA(8:0/8:0); catalyst: 1-Acyl-sn-glycerol-3-phosphate acyltransferase epsilon

References
PMID 16678169, PMID 21173190, PMID 22409430, PMID 18238778, PMID 16460752